Tyrosine metabolism in an organism or community that the file does not name
Subsystem of SRR9220356.asm1 (Gibbons-Lab/2021_microbiome_course_data), a genome-scale metabolic model of an organism or community that the file does not name. It holds 5 reactions and 3 genes.
The model file names no subsystems; reactions are grouped by the subsystem or pathway that their identifiers have in BiGG, VMH, KEGG or MetaCyc, so a group may be only a fragment of its pathway.

1. Homogentisateoxygen 1 2 oxidoreductase  decyclizing, EC 1.13.11.5
   Homogentisate + O2 → 4 Maleylacetoacetate + H+  (cytosol)

2. Maleylacetoacetate isomerase, EC 5.2.1.2
   4 Maleylacetoacetate → 4 Fumarylacetoacetate  (cytosol)
   Genes: k141_100_220

3. Fumarylacetoacetase, EC 3.7.1.2
   4 Fumarylacetoacetate + H2O → Acetoacetate + Fumarate + H+  (cytosol)

4. 2-hydroxyhepta-2,4-diene-1,7-dioate isomerase
   2-Hydroxyhepta-2-4-dienedioate ⇌ 2-Oxohept-3-ene-1,7-dioate  (cytosol)
   Genes: k141_98_713

5. 2-oxo-hept-3-ene-1,7-dioate hydratase, EC 4.2.1.-
   2-Oxohept-3-ene-1,7-dioate + H2O → 2,4-Dihydroxyhept-2-enedioate  (cytosol)
   Genes: k141_115_142